Phenylalanine, tyrosine and tryptophan biosynthesis in Actinobacillus pleuropneumoniae serovar 5b str. L20
Subsystem of KBase model GCF_000015885.1, a genome-scale metabolic model of Actinobacillus pleuropneumoniae serovar 5b str. L20. It holds 19 reactions and 17 genes.
The model file names no subsystems; reactions are grouped by the subsystem or pathway that their identifiers have in BiGG, VMH, KEGG or MetaCyc, so a group may be only a fragment of its pathway.

- ATP + Shikimate <=> ADP + H+ + 3-phosphoshikimate in the cytosol. ATP:shikimate 3-phosphotransferase (EC 2.7.1.71), encoded by APL_RS00995. KEGG R02412.
- Phosphoenolpyruvate + 3-phosphoshikimate <=> Phosphate + 5-O--1-Carboxyvinyl-3-phosphoshikimate in the cytosol. Phosphoenolpyruvate:3-phosphoshikimate 5-O-(1-carboxyvinyl)-transferase (EC 2.5.1.19), encoded by APL_RS03645. KEGG R03460.
- 5-O--1-Carboxyvinyl-3-phosphoshikimate => Phosphate + Chorismate in the cytosol. 5-O-(1-Carboxyvinyl)-3-phosphoshikimate phosphate-lyase (chorismate-forming) (EC 4.2.3.5), encoded by APL_RS03890. KEGG R01714.
- L-Glutamine + Chorismate => Pyruvate + L-Glutamate + H+ + Anthranilate in the cytosol. Chorismate pyruvate-lyase (amino-accepting) (EC 4.1.3.27), encoded by APL_RS06085 and APL_RS06090. KEGG R00986.
- Anthranilate + PRPP => PPi + H+ + N-5-phosphoribosyl-anthranilate in the cytosol. N-(5-Phospho-D-ribosyl)anthranilate:pyrophosphate phosphoribosyl-transferase (EC 2.4.2.18), encoded by APL_RS06095. KEGG R01073.
- N-5-phosphoribosyl-anthranilate <=> 1-(2-carboxyphenylamino)-1-deoxyribulose 5-phosphate in the cytosol. N-(5-Phospho-beta-D-ribosyl)anthranilate ketol-isomerase (EC 5.3.1.24), encoded by APL_RS04495. KEGG R03509.
- H+ + 1-(2-carboxyphenylamino)-1-deoxyribulose 5-phosphate => H2O + CO2 + Indoleglycerol phosphate in the cytosol. 1-(2-Carboxyphenylamino)-1-deoxy-D-ribulose-5-phosphate carboxy-lyase(cyclizing) (EC 4.1.1.48), encoded by APL_RS04495. KEGG R03508.
- Indoleglycerol phosphate <=> Glyceraldehyde3-phosphate + indol in the cytosol. (1S,2R)-1-C-(indol-3-yl)glycerol 3-phosphate D-glyceraldehyde-3-phosphate-lyase (EC 4.1.2.8, 4.2.1.20), encoded by APL_RS02415 and APL_RS02410. KEGG R02340.
- L-Serine + indol => H2O + L-Tryptophan in the cytosol. L-serine hydro-lyase (adding indole; L-tryptophan-forming) (EC 4.2.1.122, 4.2.1.20), encoded by APL_RS02415 and APL_RS02410. KEGG R00674.
- NH3 + Chorismate => H2O + Pyruvate + H+ + Anthranilate in the cytosol. chorismate pyruvate-lyase (amino-accepting; anthranilate-forming) (EC 4.1.3.27), encoded by APL_RS06085 and APL_RS06090. KEGG R00985.
- Chorismate => Prephenate in the cytosol. Chorismate pyruvatemutase (EC 5.4.99.5), no gene assigned. KEGG R01715.
- NAD + Prephenate => NADH + CO2 + p-hydroxyphenylpyruvate in the cytosol. Prephenate:NAD+ oxidoreductase(decarboxylating) (EC 1.3.1.12), encoded by APL_RS00945. KEGG R01728.
- NADP + Prephenate => NADPH + CO2 + p-hydroxyphenylpyruvate in the cytosol. Prephenate:NADP+ oxidoreductase(decarboxylating) (EC 1.3.1.13), encoded by APL_RS00945. KEGG R01730.
- H+ + Prephenate => H2O + CO2 + Phenylpyruvate in the cytosol. prephenate hydro-lyase (decarboxylating; phenylpyruvate-forming) (EC 4.2.1.51, 4.2.1.91), encoded by APL_RS05400. KEGG R01373.
- Oxaloacetate + Pretyrosine <=> L-Aspartate + Prephenate in the cytosol. L-arogenate:2-oxoglutarate aminotransferase (EC 2.6.1.57, 2.6.1.78), encoded by APL_RS03650. KEGG R01731.
- NADP + Shikimate <=> NADPH + H+ + 3-Dehydroshikimate in the cytosol. Shikimate:NADP+ 3-oxidoreductase (EC 1.1.1.25, 1.1.1.282), encoded by APL_RS05960. KEGG R02413.
- H2O + Phosphoenolpyruvate + D-Erythrose4-phosphate => Phosphate + DAHP in the cytosol. Phosphoenolpyruvate:D-erythrose-4-phosphate C-(1-carboxyvinyl)transferase (phosphate hydrolysing, 2-carboxy-2-oxoethyl-forming) (EC 2.5.1.54, 4.1.2.15), encoded by APL_RS03250 and APL_RS00950. KEGG R01826.
- DAHP => Phosphate + 5-Dehydroquinate in the cytosol. 2-Dehydro-3-deoxy-D-arabino-heptonate 7-phosphate phosphate-lyase (cyclyzing) (EC 4.2.3.4), encoded by APL_RS00990. KEGG R03083.
- 5-Dehydroquinate => H2O + 3-Dehydroshikimate in the cytosol. 3-Dehydroquinate hydro-lyase (EC 4.2.1.10), encoded by APL_RS09910. KEGG R03084.

Genes: APL_RS02415, APL_RS02410, APL_RS00995, APL_RS00945, APL_RS00990, APL_RS06085, APL_RS06090, APL_RS05960, APL_RS05400, APL_RS03890, APL_RS03650, APL_RS04495, APL_RS06095, APL_RS03645, APL_RS09910, APL_RS03250, APL_RS00950